Cardiolipin Biosynthesis CL(18:2(9Z,12Z)/20:5(5Z,8Z,11Z,14Z,17Z)/20:2(11Z,14Z)/18:4(6Z,9Z,12Z,15Z)) (SMP0218403)

Organism: Homo sapiens
Category: Metabolic

Summary
Cardiolipin (CL) is an important component of the inner mitochondrial membrane where it constitutes about 20% of the total lipid composition. It is essential for the optimal function of numerous enzymes that are involved in mitochondrial energy metabolism (Wikipedia). Cardiolipin biosynthesis occurs mainly in the mitochondria, but there also exists an alternative synthesis route for CDP-diacylglycerol that takes place in the endoplasmic reticulum. This second route may supplement this pathway. All membrane-localized enzymes are coloured dark green in the image. First, dihydroxyacetone phosphate (or glycerone phosphate) from glycolysis is used by the cytosolic enzyme glycerol-3-phosphate dehydrogenase [NAD(+)] to synthesize sn-glycerol 3-phosphate. Second, the mitochondrial outer membrane enzyme glycerol-3-phosphate acyltransferase esterifies an acyl-group to the sn-1 position of sn-glycerol 3-phosphate to form 1-acyl-sn-glycerol 3-phosphate (lysophosphatidic acid or LPA). Third, the enzyme 1-acyl-sn-glycerol-3-phosphate acyltransferase converts LPA into phosphatidic acid (PA or 1,2-diacyl-sn-glycerol 3-phosphate) by esterifying an acyl-group to the sn-2 position of the glycerol backbone. PA is then transferred to the inner mitochondrial membrane to continue cardiolipin synthesis. Fourth, magnesium-dependent phosphatidate cytidylyltransferase catalyzes the conversion of PA into CDP-diacylglycerol. Fifth, CDP-diacylglycerol--glycerol-3-phosphate 3-phosphatidyltransferase synthesizes phosphatidylglycerophosphate (PGP). Sixth, phosphatidylglycerophosphatase and protein-tyrosine phosphatase dephosphorylates PGP to form phosphatidylglycerol (PG). Last, cardiolipin synthase catalyzes the synthesis of cardiolipin by transferring a phosphatidyl group from a second CDP-diacylglycerol to PG. It requires a divalent metal cation cofactor.

References
PMID 16678169, PMID 21173190, PMID 22409430, PMID 18238778, PMID 16460752, PMID 24549054, PMID 7772607, PMID 14702039, PMID 17974005